bin2_IDBA_re-assembly_contigs.fa_assembly.RAST.mdl (vicru93/Community-scale-metabolic-modelling-in-AD): Cell Envelope Biosynthesis
Organism: an organism or community that the file does not name
7 reactions and 4 genes.
The model file names no subsystems; reactions are grouped by the subsystem or pathway that their identifiers have in BiGG, VMH, KEGG or MetaCyc, so a group may be only a fragment of its pathway.

1. acyl-[acyl-carrier-protein] synthetase  (n-C16:1), EC 6.2.1.20
   ATP + ACP + hexadecenoate => PPi + AMP + 2 H+ + Hexadecenoyl-ACP  (cytosol)
   Genes: bin2_IDBA_re-assembly_contigs.fa_assembly.RAST.CDS.1525_mRNA and bin2_IDBA_re-assembly_contigs.fa_assembly.RAST.CDS.1525

2. 3-hydroxyacyl-[acyl-carrier-protein] dehydratase (n-C12:1), EC 4.2.1.61
   (R)-3-hydroxy-cis-dodec-5-enoyl-[acyl-carrier protein] <=> H2O + trans-3-cis-5-dodecenoyl-[acyl-carrier protein]  (cytosol)
   Genes: bin2_IDBA_re-assembly_contigs.fa_assembly.RAST.CDS.1994_mRNA and bin2_IDBA_re-assembly_contigs.fa_assembly.RAST.CDS.1994

3. laurate-[acyl-carrier-protein] ligase, EC 6.2.1.20
   ATP + ddca + ACP => PPi + AMP + H+ + Dodecanoyl-ACP  (cytosol)
   Genes: bin2_IDBA_re-assembly_contigs.fa_assembly.RAST.CDS.1525_mRNA and bin2_IDBA_re-assembly_contigs.fa_assembly.RAST.CDS.1525

4. 3-hydroxyacyl-[acyl-carrier-protein] dehydratase (n-C18:0), EC 4.2.1.61
   R-3-Hydroxyoctadecanoyl-acyl-carrierprotein- <=> H2O + trans-octadec-2-enoyl-[acyl-carrier protein]  (cytosol)
   Genes: bin2_IDBA_re-assembly_contigs.fa_assembly.RAST.CDS.1994_mRNA and bin2_IDBA_re-assembly_contigs.fa_assembly.RAST.CDS.1994

5. acyl-[acyl-carrier-protein] synthetase  (n-C14:1), EC 6.2.1.20
   ATP + ACP + tetradecenoate => PPi + AMP + 2 H+ + Tetradecenoyl-ACP  (cytosol)
   Genes: bin2_IDBA_re-assembly_contigs.fa_assembly.RAST.CDS.1525_mRNA and bin2_IDBA_re-assembly_contigs.fa_assembly.RAST.CDS.1525

6. 3-hydroxyacyl-[acyl-carrier-protein] dehydratase (n-C14:1), EC 4.2.1.61
   (R)-3-hydroxy-cis-myristol-7-eoyl-[acyl-carrier protein] <=> H2O + trans-3-cis-7-myristoleoyl-[acyl-carrier protein]  (cytosol)
   Genes: bin2_IDBA_re-assembly_contigs.fa_assembly.RAST.CDS.1994_mRNA and bin2_IDBA_re-assembly_contigs.fa_assembly.RAST.CDS.1994

7. acyl-[acyl-carrier-protein] synthetase  (n-C8:0), EC 6.2.1.20, 6.2.1.47
   octanoate + ATP + ACP => PPi + AMP + H+ + Octanoyl-ACP  (cytosol)

Genes: bin2_IDBA_re-assembly_contigs.fa_assembly.RAST.CDS.1525_mRNA, bin2_IDBA_re-assembly_contigs.fa_assembly.RAST.CDS.1525, bin2_IDBA_re-assembly_contigs.fa_assembly.RAST.CDS.1994_mRNA, bin2_IDBA_re-assembly_contigs.fa_assembly.RAST.CDS.1994